One subsystem of KBase model GCF_000009365.1, a genome-scale metabolic model of Alcanivorax borkumensis SK2: 18 reactions and 12 genes.
The model file names no subsystems; reactions are grouped by the subsystem or pathway that their identifiers have in BiGG, VMH, KEGG or MetaCyc, so a group may be only a fragment of its pathway.

1. phosphoenolpyruvate:D-arabinose-5-phosphate C-(1-carboxyvinyl)transferase (phosphate-hydrolysing, 2-carboxy-2-oxoethyl-forming), EC 2.5.1.55, 4.1.2.16
   H2O + Phosphoenolpyruvate + D-Arabinose5-phosphate -> Phosphate + 3-Deoxy-D-manno-octulosonate8-phosphate  (cytosol)
   Genes: ABO_RS06010
   KEGG R03254

2. 3-Deoxy-D-manno-octulosonate-8-phosphate 8-phosphohydrolase, EC 3.1.3.45
   H2O + 3-Deoxy-D-manno-octulosonate8-phosphate -> Phosphate + KDO  (cytosol)
   Genes: ABO_RS02885
   KEGG R03350

3. CTP:3-deoxy-D-manno-octulosonate cytidylyltransferase, EC 2.7.7.38
   CTP + KDO -> PPi + H+ + CMP-KDO  (cytosol)
   Genes: ABO_RS05465
   KEGG R03351

4. CMP-3-deoxy-D-manno-oct-2-ulosonate:(KDO)-lipid IVA 3-deoxy-D-manno-oct-2-ulosonate transferase, EC 2.4.99.13
   CMP-KDO + KDO-lipid IV(A) -> CMP + H+ + kdo2-lipid iva  (cytosol)
   KEGG R06285

5. Endotoxin Synthesis (lauroyl transferase), EC 2.3.1.-, 2.3.1.241
   kdo2-lipid iva + Dodecanoyl-ACP -> Lauroyl-KDO2-lipid IV(A) + ACP  (cytosol)
   Genes: ABO_RS00500 and ABO_RS11760 and ABO_RS06205
   KEGG R05146

6. Endotoxin Synthesis (myristoyl transferase), EC 2.3.1.-
   Lauroyl-KDO2-lipid IV(A) + Myristoyl-ACP -> kdo2-lipid a + ACP  (cytosol)
   KEGG R05075

7. CMP-3-deoxy-D-manno-oct-2-ulosonate:lipid IVA 3-deoxy-D-manno-oct-2-ulosonate transferase, EC 2.4.99.12
   CMP-KDO + Lipid IV(A) -> CMP + H+ + KDO-lipid IV(A)  (cytosol)
   KEGG R04658

8. (R)-3-Hydroxytetradecanoly-[acyl-carrier-protein]:UDP-N-acetyl-glucosamine 3-O-(3-hydroxytetradecanoyl)transferase, EC 2.3.1.129
   UDP-N-acetylglucosamine + H+ + HMA -> UDP-3-O-(beta-hydroxymyristoyl)-N-acetylglucosamine + ACP  (cytosol)
   Genes: ABO_RS05970
   KEGG R04567

9. UDP-3-O-[(3R)-3-hydroxymyristoyl]-N-acetylglucosamine amidohydrolase, EC 3.5.1.108
   H2O + UDP-3-O-(beta-hydroxymyristoyl)-N-acetylglucosamine <-> Acetate + UDP-3-O-(beta-hydroxymyristoyl)-D-glucosamine  (cytosol)
   Genes: ABO_RS03120
   KEGG R04587

10. (3R)-3-hydroxymyristoyl-[acyl-carrier protein]:UDP-3-O-[(3R)-3-hydroxymyristoyl]-alpha-D-glucosamine N-acetyltransferase, EC 2.3.1.191
   UDP-3-O-(beta-hydroxymyristoyl)-D-glucosamine + HMA -> UDP-2,3-bis(3-hydroxytetradecanoyl)glucosamine + ACP  (cytosol)
   Genes: ABO_RS05960
   KEGG R04550

11. UDP-2,3-bis(3-hydroxytetradecanoyl)glucosamine:2,3-bis-(3-hydroxytetradecanoyl)-alpha-D-glucosaminyl-1-phosphate 2,3-bis(3-hydroxytetradecanoyl)-glucosaminyltransferase, EC 2.4.1.182
   UDP-2,3-bis(3-hydroxytetradecanoyl)glucosamine + Lipid X <-> UDP + Lipid A disaccharide  (cytosol)
   Genes: ABO_RS05975
   KEGG R04606

12. ATP:2,3,2',3'-tetrakis(3-hydroxytetradecanoyl)-D-glucosaminyl-beta-D-1,6-glucosaminyl-alpha-phosphate 4-O'-phosphotransferase, EC 2.7.1.130
   ATP + Lipid A disaccharide <-> ADP + H+ + Lipid IV(A)  (cytosol)
   Genes: ABO_RS05460
   KEGG R04657

13. UDP-2,3-bis[(3R)-3-hydroxymyristoyl]-alpha-D-glucosamine 2,3-bis[(3R)-3-hydroxymyristoyl]-beta-D-glucosaminyl 1-phosphate phosphohydrolase, EC 3.6.1.54
   H2O + UDP-2,3-bis(3-hydroxytetradecanoyl)glucosamine -> 2 H+ + UMP + Lipid X  (cytosol)
   Genes: ABO_RS06215
   KEGG R04549

14. D-glycero-beta-D-manno-heptose-7-phosphate aldose-ketose-isomerase, EC 5.3.1.28
   Sedoheptulose7-phosphate -> D-Glycero-D-manno-heptose7-phosphate  (cytosol)
   KEGG R09768

15. ATP:D-glycero-beta-D-manno-heptose 7-phosphate 1-phosphotransferase, EC 2.7.1.167
   ATP + D-Glycero-D-manno-heptose7-phosphate -> ADP + H+ + D-Glycero-D-manno-heptose1-7-bisphosphate  (cytosol)
   KEGG R05646

16. D-glycero-beta-D-manno-heptose 1,7-bisphosphate 7-phosphohydrolase, EC 3.1.3.82
   H2O + D-Glycero-D-manno-heptose1-7-bisphosphate -> Phosphate + D-Glycero-D-manno-heptose1-phosphate  (cytosol)
   KEGG R05647

17. ATP:D-glycero-beta-D-manno-heptose 1-phosphate adenylyltransferase, EC 2.7.7.70
   ATP + D-Glycero-D-manno-heptose1-phosphate -> PPi + ADP-D-glycero-D-manno-heptose  (cytosol)
   KEGG R05644

18. ADP-D-glycero-D-manno-heptose 6-epimerase, EC 5.1.3.20
   ADP-D-glycero-D-manno-heptose -> ADP-L-glycero-D-manno-heptose  (cytosol)
   KEGG R05176

Genes: ABO_RS05460, ABO_RS06010, ABO_RS02885, ABO_RS05975, ABO_RS05960, ABO_RS03120, ABO_RS05465, ABO_RS00500, ABO_RS11760, ABO_RS06205, ABO_RS05970, ABO_RS06215

Subsystem: Lipopolysaccharide biosynthesis